# Butanoate metabolism - Agathobacter rectalis DSM 17629
KEGG pathway ert00650
Organism: Agathobacter rectalis DSM 17629 (Prokaryotes > Bacteria > Clostridia > Agathobacter)
The steps and any description are KEGG's general ones. This genome's genes are matched to them by orthology.
Class: Metabolism > Carbohydrate metabolism

Reactions:
  Acetyl-CoA <=> Acetoacetyl-CoA. 2 Acetyl-CoA <=> CoA + Acetoacetyl-CoA (R00238, EC 2.3.1.9). Catalysed by acetyl-CoA C-acetyltransferase: EUR_03510.
  Pyruvate => Acetyl-CoA. Acetyl-CoA + Formate <=> CoA + Pyruvate (R00212, EC 2.3.1.54). Catalysed by formate C-acetyltransferase: EUR_01190.
  Pyruvate => (S)-2-Acetolactate. (S)-2-Acetolactate + CO2 <=> 2 Pyruvate (R00226, EC 2.2.1.6). Catalysed by acetolactate synthase I/II/III large subunit: EUR_22740, EUR_14720; acetolactate synthase I/III small subunit: EUR_22750, EUR_16590.
  Pyruvate => Acetyl-CoA. 2 Reduced ferredoxin + Acetyl-CoA + CO2 + 2 H+ <=> 2 Oxidized ferredoxin + Pyruvate + CoA (R01196, EC 1.2.7.1). Catalysed by pyruvate-ferredoxin/flavodoxin oxidoreductase: EUR_09880.
  Butanoyl-CoA => Crotonoyl-CoA. Butanoyl-CoA + FAD <=> FADH2 + Crotonoyl-CoA (R01175, EC 1.3.8.1). Catalysed by butyryl-CoA dehydrogenase: EUR_03530.
  Crotonoyl-CoA <=> (S)-3-Hydroxybutanoyl-CoA. (S)-3-Hydroxybutanoyl-CoA <=> Crotonoyl-CoA + H2O (R03026, EC 4.2.1.150). Catalysed by short-chain-enoyl-CoA hydratase: EUR_20510.
  (S)-3-Hydroxybutanoyl-CoA <=> Acetoacetyl-CoA. (S)-3-Hydroxybutanoyl-CoA + NADP+ <=> Acetoacetyl-CoA + NADPH + H+ (R01976, EC 1.1.1.157). Catalysed by 3-hydroxybutyryl-CoA dehydrogenase: EUR_03520.
  Glutaconyl-1-CoA => Crotonoyl-CoA. Glutaconyl-1-CoA <=> Crotonoyl-CoA + CO2 (R03028, EC 1.3.8.6, 7.2.4.5). Catalysed by glutaconyl-CoA/methylmalonyl-CoA decarboxylase subunit gamma: EUR_12040; glutaconyl-CoA/methylmalonyl-CoA decarboxylase subunit delta: EUR_12030.
